Cardiolipin Biosynthesis CL(i-12:0/i-15:0/a-21:0/i-17:0)[rac] (SMP0401547, PW412673)

Organism: Homo sapiens
Category: Metabolite Pathway / Metabolic

Summary
Cardiolipin (CL) is an important component of the inner mitochondrial membrane where it constitutes about 20% of the total lipid composition. It is essential for the optimal function of numerous enzymes that are involved in mitochondrial energy metabolism (Wikipedia). Cardiolipin biosynthesis occurs mainly in the mitochondria, but there also exists an alternative synthesis route for CDP-diacylglycerol that takes place in the endoplasmic reticulum. This second route may supplement this pathway. All membrane-localized enzymes are coloured dark green in the image. First, dihydroxyacetone phosphate (or glycerone phosphate) from glycolysis is used by the cytosolic enzyme glycerol-3-phosphate dehydrogenase [NAD(+)] to synthesize sn-glycerol 3-phosphate. Second, the mitochondrial outer membrane enzyme glycerol-3-phosphate acyltransferase esterifies an acyl-group to the sn-1 position of sn-glycerol 3-phosphate to form 1-acyl-sn-glycerol 3-phosphate (lysophosphatidic acid or LPA). Third, the enzyme 1-acyl-sn-glycerol-3-phosphate acyltransferase converts LPA into phosphatidic acid (PA or 1,2-diacyl-sn-glycerol 3-phosphate) by esterifying an acyl-group to the sn-2 position of the glycerol backbone. PA is then transferred to the inner mitochondrial membrane to continue cardiolipin synthesis. Fourth, magnesium-dependent phosphatidate cytidylyltransferase catalyzes the conversion of PA into CDP-diacylglycerol. Fifth, CDP-diacylglycerol--glycerol-3-phosphate 3-phosphatidyltransferase synthesizes phosphatidylglycerophosphate (PGP). Sixth, phosphatidylglycerophosphatase and protein-tyrosine phosphatase dephosphorylates PGP to form phosphatidylglycerol (PG). Last, cardiolipin synthase catalyzes the synthesis of cardiolipin by transferring a phosphatidyl group from a second CDP-diacylglycerol to PG. It requires a divalent metal cation cofactor.

Reactions among these elements
1. Dihydroxyacetone phosphate + NADH => Glycerol 3-phosphate + NAD; enzyme: Glycerol-3-phosphate dehydrogenase [NAD(+)], cytoplasmic (GPD1)
2. Isododecanoyl-CoA + Glycerol 3-phosphate => Coenzyme A + LysoPA(i-12:0/0:0); enzyme: Glycerol-3-phosphate acyltransferase (GPAM)
3. LysoPA(i-12:0/0:0) + Isopentadecanoyl-CoA => PA(i-12:0/i-15:0) + Coenzyme A; enzyme: 1-Acyl-sn-glycerol-3-phosphate acyltransferase epsilon (AGPAT5)
4. Cytidine triphosphate + PA(i-12:0/i-15:0) => Pyrophosphate + CDP-DG(i-12:0/i-15:0); enzyme: Phosphatidate cytidylyltransferase 2 (CDS2)
5. CDP-DG(i-12:0/i-15:0) + Glycerol 3-phosphate => PGP(i-12:0/i-15:0) + Cytidine monophosphate; enzyme: CDP-diacylglycerol--glycerol-3-phosphate 3-phosphatidyltransferase, mitochondrial (PGS1)

Proteins
Glycerol-3-phosphate dehydrogenase [NAD(+)], cytoplasmic (GPD1, P21695); 1-Acyl-sn-glycerol-3-phosphate acyltransferase epsilon (AGPAT5, Q9NUQ2); Phosphatidate cytidylyltransferase 2 (CDS2, O95674); CDP-diacylglycerol--glycerol-3-phosphate 3-phosphatidyltransferase, mitochondrial (PGS1, Q32NB8); Phosphatidylglycerophosphatase and protein-tyrosine phosphatase 1 (PTPMT1, Q8WUK0); Cardiolipin synthase (CRLS1, Q9UJA2); Glycerol-3-phosphate acyltransferase

Genes in the diagram
GPAM

Metabolites
CDP-DG(a-21:0/i-17:0); CDP-DG(i-12:0/i-15:0); Coenzyme A; Cytidine monophosphate; Cytidine triphosphate; Dihydroxyacetone phosphate; Glycerol 3-phosphate; Hydrogen Ion; Isododecanoyl-CoA; Isopentadecanoyl-CoA; LysoPA(i-12:0/0:0); NAD; NADH; PA(i-12:0/i-15:0); PG(16:0/16:0); PGP(i-12:0/i-15:0); Phosphate; Pyrophosphate; Water

References
PMID 16678169, PMID 21173190, PMID 22409430, PMID 18238778, PMID 16460752, PMID 24549054, PMID 7772607, PMID 14702039, PMID 17974005